ecModel (SysBioChalmers/EnzymeConstrained_humanModels): Acylglycerides metabolism
Organism: Homo sapiens
96 reactions and 23 genes.

1. (arm) (arm_HMR_0001)
   chylomicron -> pmet_HMR_0001  (extracellular)
   Genes: ABHD12 or SDC1 or HSPG2 or ABHD6

2. (No1) (HMR_0001No1)
   pmet_HMR_0001 + 0.00024582 prot_Q8N2K0 -> chylomicron remnant + 77243 TAG-chylomicron pool  (extracellular)
   Genes: ABHD12

3. (No1) (HMR_0002No1)
   H2O + TAG-chylomicron pool + 5.7636e-07 prot_P06858 -> 1,2-diacylglycerol-chylomicron pool + fatty acid-chylomicron pool  (extracellular)
   Genes: LPL

4. (arm) (arm_HMR_0003)
   1,2-diacylglycerol-chylomicron pool + H2O -> pmet_HMR_0003  (extracellular)
   Genes: PNPLA4 or PNPLA3 or DAGLA or DAGLB or LIPC or CEL or PNPLA2

5. (No1) (HMR_0003No1)
   pmet_HMR_0003 + 3.1095e-08 prot_P41247 -> 1-acylglycerol-chylomicron pool + fatty acid-chylomicron pool  (extracellular)
   Genes: PNPLA4

6. (No2) (HMR_0003No2)
   3.1095e-08 prot_Q9NST1 + pmet_HMR_0003 -> 1-acylglycerol-chylomicron pool + fatty acid-chylomicron pool  (extracellular)
   Genes: PNPLA3

7. (No3) (HMR_0003No3)
   pmet_HMR_0003 + 4.2735e-08 prot_Q9Y4D2 -> 1-acylglycerol-chylomicron pool + fatty acid-chylomicron pool  (extracellular)
   Genes: DAGLA

8. (No4) (HMR_0003No4)
   pmet_HMR_0003 + 4.2735e-08 prot_Q8NCG7 -> 1-acylglycerol-chylomicron pool + fatty acid-chylomicron pool  (extracellular)
   Genes: DAGLB

9. (No5) (HMR_0003No5)
   pmet_HMR_0003 + 3.1095e-08 prot_P11150 -> 1-acylglycerol-chylomicron pool + fatty acid-chylomicron pool  (extracellular)
   Genes: LIPC

10. (No6) (HMR_0003No6)
   pmet_HMR_0003 + 3.1095e-08 prot_Q96AD5 -> 1-acylglycerol-chylomicron pool + fatty acid-chylomicron pool  (extracellular)
   Genes: PNPLA2

11. (No2) (HMR_0001No2)
   pmet_HMR_0001 + 0.00024582 prot_P18827 -> chylomicron remnant + 77243 TAG-chylomicron pool  (extracellular)
   Genes: SDC1

12. (No3) (HMR_0001No3)
   pmet_HMR_0001 + 0.00024582 prot_P98160 -> chylomicron remnant + 77243 TAG-chylomicron pool  (extracellular)
   Genes: HSPG2

13. (No4) (HMR_0001No4)
   pmet_HMR_0001 + 0.00024582 prot_Q9BV23 -> chylomicron remnant + 77243 TAG-chylomicron pool  (extracellular)
   Genes: ABHD6

14. (arm) (arm_HMR_0005)
   1-acylglycerol-chylomicron pool + H2O -> pmet_HMR_0005  (cytosol)
   Genes: ABHD12 or ABHD6

15. (No1) (HMR_0005No1)
   0.00024582 prot_Q8N2K0 [extracellular] + pmet_HMR_0005 [cytosol] -> fatty acid-LD-TG1 pool [cytosol] + glycerol [cytosol]
   Genes: ABHD12

16. (No2) (HMR_0005No2)
   0.00024582 prot_Q9BV23 [extracellular] + pmet_HMR_0005 [cytosol] -> fatty acid-LD-TG1 pool [cytosol] + glycerol [cytosol]
   Genes: ABHD6

17. (arm) (arm_HMR_0668)
   1,2-diacylglycerol-LD-PI pool + H2O -> pmet_HMR_0668  (cytosol)
   Genes: PNPLA4 or PNPLA3 or DAGLA or DAGLB or LIPC or CEL or PNPLA2

18. (No1) (HMR_0668No1)
   3.1095e-08 prot_P41247 [extracellular] + pmet_HMR_0668 [cytosol] -> 1-acylglycerol-LD-PI pool [cytosol] + fatty acid-LD-PI pool [cytosol]
   Genes: PNPLA4

19. (arm) (arm_HMR_0683)
   1-acylglycerol-LD-PI pool + H2O -> pmet_HMR_0683  (cytosol)
   Genes: ABHD12 or ABHD6

20. (No1) (HMR_0683No1)
   0.00024582 prot_Q8N2K0 [extracellular] + pmet_HMR_0683 [cytosol] -> fatty acid-LD-PI pool [cytosol] + glycerol [cytosol]
   Genes: ABHD12

21. (No2) (HMR_0683No2)
   0.00024582 prot_Q9BV23 [extracellular] + pmet_HMR_0683 [cytosol] -> fatty acid-LD-PI pool [cytosol] + glycerol [cytosol]
   Genes: ABHD6

22. (No2) (HMR_0668No2)
   3.1095e-08 prot_Q9NST1 [extracellular] + pmet_HMR_0668 [cytosol] -> 1-acylglycerol-LD-PI pool [cytosol] + fatty acid-LD-PI pool [cytosol]
   Genes: PNPLA3

23. (No3) (HMR_0668No3)
   4.2735e-08 prot_Q9Y4D2 [extracellular] + pmet_HMR_0668 [cytosol] -> 1-acylglycerol-LD-PI pool [cytosol] + fatty acid-LD-PI pool [cytosol]
   Genes: DAGLA

24. (No4) (HMR_0668No4)
   4.2735e-08 prot_Q8NCG7 [extracellular] + pmet_HMR_0668 [cytosol] -> 1-acylglycerol-LD-PI pool [cytosol] + fatty acid-LD-PI pool [cytosol]
   Genes: DAGLB

25. (No5) (HMR_0668No5)
   3.1095e-08 prot_P11150 [extracellular] + pmet_HMR_0668 [cytosol] -> 1-acylglycerol-LD-PI pool [cytosol] + fatty acid-LD-PI pool [cytosol]
   Genes: LIPC

26. (No6) (HMR_0668No6)
   3.1095e-08 prot_Q96AD5 [extracellular] + pmet_HMR_0668 [cytosol] -> 1-acylglycerol-LD-PI pool [cytosol] + fatty acid-LD-PI pool [cytosol]
   Genes: PNPLA2

27. (arm) (arm_HMR_0669)
   1,2-diacylglycerol-LD-PC pool + H2O -> pmet_HMR_0669  (cytosol)
   Genes: PNPLA4 or PNPLA3 or DAGLA or DAGLB or LIPC or CEL or PNPLA2

28. (No1) (HMR_0669No1)
   3.1095e-08 prot_P41247 [extracellular] + pmet_HMR_0669 [cytosol] -> 1-acylglycerol-LD-PC pool [cytosol] + fatty acid-LD-PC pool [cytosol]
   Genes: PNPLA4

29. (arm) (arm_HMR_0680)
   1-acylglycerol-LD-PC pool + H2O -> pmet_HMR_0680  (cytosol)
   Genes: ABHD12 or ABHD6

30. (No1) (HMR_0680No1)
   0.00024582 prot_Q8N2K0 [extracellular] + pmet_HMR_0680 [cytosol] -> fatty acid-LD-PC pool [cytosol] + glycerol [cytosol]
   Genes: ABHD12

31. (No2) (HMR_0680No2)
   0.00024582 prot_Q9BV23 [extracellular] + pmet_HMR_0680 [cytosol] -> fatty acid-LD-PC pool [cytosol] + glycerol [cytosol]
   Genes: ABHD6

32. (No2) (HMR_0669No2)
   3.1095e-08 prot_Q9NST1 [extracellular] + pmet_HMR_0669 [cytosol] -> 1-acylglycerol-LD-PC pool [cytosol] + fatty acid-LD-PC pool [cytosol]
   Genes: PNPLA3

33. (No3) (HMR_0669No3)
   4.2735e-08 prot_Q9Y4D2 [extracellular] + pmet_HMR_0669 [cytosol] -> 1-acylglycerol-LD-PC pool [cytosol] + fatty acid-LD-PC pool [cytosol]
   Genes: DAGLA

34. (No4) (HMR_0669No4)
   4.2735e-08 prot_Q8NCG7 [extracellular] + pmet_HMR_0669 [cytosol] -> 1-acylglycerol-LD-PC pool [cytosol] + fatty acid-LD-PC pool [cytosol]
   Genes: DAGLB

35. (No5) (HMR_0669No5)
   3.1095e-08 prot_P11150 [extracellular] + pmet_HMR_0669 [cytosol] -> 1-acylglycerol-LD-PC pool [cytosol] + fatty acid-LD-PC pool [cytosol]
   Genes: LIPC

36. (No6) (HMR_0669No6)
   3.1095e-08 prot_Q96AD5 [extracellular] + pmet_HMR_0669 [cytosol] -> 1-acylglycerol-LD-PC pool [cytosol] + fatty acid-LD-PC pool [cytosol]
   Genes: PNPLA2

37. (arm) (arm_HMR_0670)
   1,2-diacylglycerol-LD-PE pool + H2O -> pmet_HMR_0670  (cytosol)
   Genes: PNPLA4 or PNPLA3 or DAGLA or DAGLB or LIPC or CEL or PNPLA2

38. (No1) (HMR_0670No1)
   3.1095e-08 prot_P41247 [extracellular] + pmet_HMR_0670 [cytosol] -> 1-acylglycerol-LD-PE pool [cytosol] + fatty acid-LD-PE pool [cytosol]
   Genes: PNPLA4

39. (arm) (arm_HMR_0681)
   1-acylglycerol-LD-PE pool + H2O -> pmet_HMR_0681  (cytosol)
   Genes: ABHD12 or ABHD6

40. (No1) (HMR_0681No1)
   0.00024582 prot_Q8N2K0 [extracellular] + pmet_HMR_0681 [cytosol] -> fatty acid-LD-PE pool [cytosol] + glycerol [cytosol]
   Genes: ABHD12

41. (No2) (HMR_0681No2)
   0.00024582 prot_Q9BV23 [extracellular] + pmet_HMR_0681 [cytosol] -> fatty acid-LD-PE pool [cytosol] + glycerol [cytosol]
   Genes: ABHD6

42. (No2) (HMR_0670No2)
   3.1095e-08 prot_Q9NST1 [extracellular] + pmet_HMR_0670 [cytosol] -> 1-acylglycerol-LD-PE pool [cytosol] + fatty acid-LD-PE pool [cytosol]
   Genes: PNPLA3

43. (No3) (HMR_0670No3)
   4.2735e-08 prot_Q9Y4D2 [extracellular] + pmet_HMR_0670 [cytosol] -> 1-acylglycerol-LD-PE pool [cytosol] + fatty acid-LD-PE pool [cytosol]
   Genes: DAGLA

44. (No4) (HMR_0670No4)
   4.2735e-08 prot_Q8NCG7 [extracellular] + pmet_HMR_0670 [cytosol] -> 1-acylglycerol-LD-PE pool [cytosol] + fatty acid-LD-PE pool [cytosol]
   Genes: DAGLB

45. (No5) (HMR_0670No5)
   3.1095e-08 prot_P11150 [extracellular] + pmet_HMR_0670 [cytosol] -> 1-acylglycerol-LD-PE pool [cytosol] + fatty acid-LD-PE pool [cytosol]
   Genes: LIPC

46. (No6) (HMR_0670No6)
   3.1095e-08 prot_Q96AD5 [extracellular] + pmet_HMR_0670 [cytosol] -> 1-acylglycerol-LD-PE pool [cytosol] + fatty acid-LD-PE pool [cytosol]
   Genes: PNPLA2

47. (arm) (arm_HMR_0671)
   1,2-diacylglycerol-LD-PS pool + H2O -> pmet_HMR_0671  (cytosol)
   Genes: PNPLA4 or PNPLA3 or DAGLA or DAGLB or LIPC or CEL or PNPLA2

48. (No1) (HMR_0671No1)
   3.1095e-08 prot_P41247 [extracellular] + pmet_HMR_0671 [cytosol] -> 1-acylglycerol-LD-PS pool [cytosol] + fatty acid-LD-PS pool [cytosol]
   Genes: PNPLA4

49. (arm) (arm_HMR_0682)
   1-acylglycerol-LD-PS pool + H2O -> pmet_HMR_0682  (cytosol)
   Genes: ABHD12 or ABHD6

50. (No1) (HMR_0682No1)
   0.00024582 prot_Q8N2K0 [extracellular] + pmet_HMR_0682 [cytosol] -> fatty acid-LD-PS pool [cytosol] + glycerol [cytosol]
   Genes: ABHD12

51. (No2) (HMR_0682No2)
   0.00024582 prot_Q9BV23 [extracellular] + pmet_HMR_0682 [cytosol] -> fatty acid-LD-PS pool [cytosol] + glycerol [cytosol]
   Genes: ABHD6

52. (No2) (HMR_0671No2)
   3.1095e-08 prot_Q9NST1 [extracellular] + pmet_HMR_0671 [cytosol] -> 1-acylglycerol-LD-PS pool [cytosol] + fatty acid-LD-PS pool [cytosol]
   Genes: PNPLA3

53. (No3) (HMR_0671No3)
   4.2735e-08 prot_Q9Y4D2 [extracellular] + pmet_HMR_0671 [cytosol] -> 1-acylglycerol-LD-PS pool [cytosol] + fatty acid-LD-PS pool [cytosol]
   Genes: DAGLA

54. (No4) (HMR_0671No4)
   4.2735e-08 prot_Q8NCG7 [extracellular] + pmet_HMR_0671 [cytosol] -> 1-acylglycerol-LD-PS pool [cytosol] + fatty acid-LD-PS pool [cytosol]
   Genes: DAGLB

55. (No5) (HMR_0671No5)
   3.1095e-08 prot_P11150 [extracellular] + pmet_HMR_0671 [cytosol] -> 1-acylglycerol-LD-PS pool [cytosol] + fatty acid-LD-PS pool [cytosol]
   Genes: LIPC

56. (No6) (HMR_0671No6)
   3.1095e-08 prot_Q96AD5 [extracellular] + pmet_HMR_0671 [cytosol] -> 1-acylglycerol-LD-PS pool [cytosol] + fatty acid-LD-PS pool [cytosol]
   Genes: PNPLA2

57. (arm) (arm_HMR_0672)
   1,2-diacylglycerol-LD-SM pool + H2O -> pmet_HMR_0672  (cytosol)
   Genes: PNPLA4 or PNPLA3 or DAGLA or DAGLB or LIPC or CEL or PNPLA2

58. (No1) (HMR_0672No1)
   3.1095e-08 prot_P41247 [extracellular] + pmet_HMR_0672 [cytosol] -> 1-acylglycerol-LD-SM pool [cytosol] + fatty acid-LD-SM pool [cytosol]
   Genes: PNPLA4

59. (arm) (arm_HMR_0684)
   1-acylglycerol-LD-SM pool + H2O -> pmet_HMR_0684  (cytosol)
   Genes: ABHD12 or ABHD6

60. (No1) (HMR_0684No1)
   0.00024582 prot_Q8N2K0 [extracellular] + pmet_HMR_0684 [cytosol] -> fatty acid-LD-SM pool [cytosol] + glycerol [cytosol]
   Genes: ABHD12

61. (No2) (HMR_0684No2)
   0.00024582 prot_Q9BV23 [extracellular] + pmet_HMR_0684 [cytosol] -> fatty acid-LD-SM pool [cytosol] + glycerol [cytosol]
   Genes: ABHD6

62. (No2) (HMR_0672No2)
   3.1095e-08 prot_Q9NST1 [extracellular] + pmet_HMR_0672 [cytosol] -> 1-acylglycerol-LD-SM pool [cytosol] + fatty acid-LD-SM pool [cytosol]
   Genes: PNPLA3

63. (No3) (HMR_0672No3)
   4.2735e-08 prot_Q9Y4D2 [extracellular] + pmet_HMR_0672 [cytosol] -> 1-acylglycerol-LD-SM pool [cytosol] + fatty acid-LD-SM pool [cytosol]
   Genes: DAGLA

64. (No4) (HMR_0672No4)
   4.2735e-08 prot_Q8NCG7 [extracellular] + pmet_HMR_0672 [cytosol] -> 1-acylglycerol-LD-SM pool [cytosol] + fatty acid-LD-SM pool [cytosol]
   Genes: DAGLB

65. (No5) (HMR_0672No5)
   3.1095e-08 prot_P11150 [extracellular] + pmet_HMR_0672 [cytosol] -> 1-acylglycerol-LD-SM pool [cytosol] + fatty acid-LD-SM pool [cytosol]
   Genes: LIPC

66. (No6) (HMR_0672No6)
   3.1095e-08 prot_Q96AD5 [extracellular] + pmet_HMR_0672 [cytosol] -> 1-acylglycerol-LD-SM pool [cytosol] + fatty acid-LD-SM pool [cytosol]
   Genes: PNPLA2

67. (No1) (HMR_7588No1)
   acyl-CoA-LD-TG2 pool [cytosol] + DHAP [cytosol] + 0.08813 prot_O15228 [extracellular] -> acylglycerone-phosphate [cytosol] + CoA [cytosol]
   Genes: GNPAT

68. (arm) (arm_HMR_0604)
   1,2-diacylglycerol-LD-TAG pool + ATP -> pmet_HMR_0604  (cytosol)
   Genes: DGKG or DGKA or DGKD or DGKQ or DGKZ or DGKE

69. (No1) (HMR_0604No1)
   pmet_HMR_0604 [cytosol] + 1.2077e-05 prot_P49619 [extracellular] -> ADP [cytosol] + phosphatidate-LD-TAG pool [cytosol]
   Genes: DGKG

70. (No2) (HMR_0604No2)
   pmet_HMR_0604 [cytosol] + 1.2077e-05 prot_P23743 [extracellular] -> ADP [cytosol] + phosphatidate-LD-TAG pool [cytosol]
   Genes: DGKA

71. (No3) (HMR_0604No3)
   pmet_HMR_0604 [cytosol] + 1.2077e-05 prot_Q16760 [extracellular] -> ADP [cytosol] + phosphatidate-LD-TAG pool [cytosol]
   Genes: DGKD

72. (No4) (HMR_0604No4)
   pmet_HMR_0604 [cytosol] + 1.2077e-05 prot_P52824 [extracellular] -> ADP [cytosol] + phosphatidate-LD-TAG pool [cytosol]
   Genes: DGKQ

73. (No5) (HMR_0604No5)
   pmet_HMR_0604 [cytosol] + 1.2077e-05 prot_Q13574 [extracellular] -> ADP [cytosol] + phosphatidate-LD-TAG pool [cytosol]
   Genes: DGKZ

74. (No6) (HMR_0604No6)
   pmet_HMR_0604 [cytosol] + 1.2077e-05 prot_P52429 [extracellular] -> ADP [cytosol] + phosphatidate-LD-TAG pool [cytosol]
   Genes: DGKE

75. (arm) (arm_HMR_0605)
   1,2-diacylglycerol-LD-TAG pool + acyl-CoA-LD-TG3 pool -> pmet_HMR_0605  (cytosol)
   Genes: DGAT2 or MOGAT3 or MOGAT2 or DGAT1

76. (No1) (HMR_0605No1)
   pmet_HMR_0605 [cytosol] + 0.031746 prot_Q96PD7 [extracellular] -> CoA [cytosol] + TAG-LD pool [cytosol]
   Genes: DGAT2

77. (arm) (arm_HMR_0665)
   H2O + TAG-LD pool -> pmet_HMR_0665  (cytosol)
   Genes: PNPLA4 or PNPLA3 or DAGLA or DAGLB or LIPC or CEL or PNPLA2

78. (No1) (HMR_0665No1)
   3.1095e-08 prot_P41247 [extracellular] + pmet_HMR_0665 [cytosol] -> 1,2-diacylglycerol-LD-TAG pool [cytosol] + fatty acid-LD-TG3 pool [cytosol]
   Genes: PNPLA4

79. (arm) (arm_HMR_0667)
   1,2-diacylglycerol-LD-TAG pool + H2O -> pmet_HMR_0667  (cytosol)
   Genes: PNPLA4 or PNPLA3 or DAGLA or DAGLB or LIPC or CEL or PNPLA2

80. (No1) (HMR_0667No1)
   3.1095e-08 prot_P41247 [extracellular] + pmet_HMR_0667 [cytosol] -> 1-acylglycerol-LD-TG1 pool [cytosol] + fatty acid-LD-TG2 pool [cytosol]
   Genes: PNPLA4

81. (arm) (arm_HMR_0679)
   1-acylglycerol-LD-TG1 pool + H2O -> pmet_HMR_0679  (cytosol)
   Genes: ABHD12 or ABHD6

82. (No1) (HMR_0679No1)
   0.00024582 prot_Q8N2K0 [extracellular] + pmet_HMR_0679 [cytosol] -> fatty acid-LD-TG1 pool [cytosol] + glycerol [cytosol]
   Genes: ABHD12

83. (No2) (HMR_0679No2)
   0.00024582 prot_Q9BV23 [extracellular] + pmet_HMR_0679 [cytosol] -> fatty acid-LD-TG1 pool [cytosol] + glycerol [cytosol]
   Genes: ABHD6

84. (No2) (HMR_0667No2)
   3.1095e-08 prot_Q9NST1 [extracellular] + pmet_HMR_0667 [cytosol] -> 1-acylglycerol-LD-TG1 pool [cytosol] + fatty acid-LD-TG2 pool [cytosol]
   Genes: PNPLA3

85. (No3) (HMR_0667No3)
   4.2735e-08 prot_Q9Y4D2 [extracellular] + pmet_HMR_0667 [cytosol] -> 1-acylglycerol-LD-TG1 pool [cytosol] + fatty acid-LD-TG2 pool [cytosol]
   Genes: DAGLA

86. (No4) (HMR_0667No4)
   4.2735e-08 prot_Q8NCG7 [extracellular] + pmet_HMR_0667 [cytosol] -> 1-acylglycerol-LD-TG1 pool [cytosol] + fatty acid-LD-TG2 pool [cytosol]
   Genes: DAGLB

87. (No5) (HMR_0667No5)
   3.1095e-08 prot_P11150 [extracellular] + pmet_HMR_0667 [cytosol] -> 1-acylglycerol-LD-TG1 pool [cytosol] + fatty acid-LD-TG2 pool [cytosol]
   Genes: LIPC

88. (No6) (HMR_0667No6)
   3.1095e-08 prot_Q96AD5 [extracellular] + pmet_HMR_0667 [cytosol] -> 1-acylglycerol-LD-TG1 pool [cytosol] + fatty acid-LD-TG2 pool [cytosol]
   Genes: PNPLA2

89. (No2) (HMR_0665No2)
   3.1095e-08 prot_Q9NST1 [extracellular] + pmet_HMR_0665 [cytosol] -> 1,2-diacylglycerol-LD-TAG pool [cytosol] + fatty acid-LD-TG3 pool [cytosol]
   Genes: PNPLA3

90. (No3) (HMR_0665No3)
   4.2735e-08 prot_Q9Y4D2 [extracellular] + pmet_HMR_0665 [cytosol] -> 1,2-diacylglycerol-LD-TAG pool [cytosol] + fatty acid-LD-TG3 pool [cytosol]
   Genes: DAGLA

91. (No4) (HMR_0665No4)
   4.2735e-08 prot_Q8NCG7 [extracellular] + pmet_HMR_0665 [cytosol] -> 1,2-diacylglycerol-LD-TAG pool [cytosol] + fatty acid-LD-TG3 pool [cytosol]
   Genes: DAGLB

92. (No5) (HMR_0665No5)
   3.1095e-08 prot_P11150 [extracellular] + pmet_HMR_0665 [cytosol] -> 1,2-diacylglycerol-LD-TAG pool [cytosol] + fatty acid-LD-TG3 pool [cytosol]
   Genes: LIPC

93. (No6) (HMR_0665No6)
   3.1095e-08 prot_Q96AD5 [extracellular] + pmet_HMR_0665 [cytosol] -> 1,2-diacylglycerol-LD-TAG pool [cytosol] + fatty acid-LD-TG3 pool [cytosol]
   Genes: PNPLA2

94. (No2) (HMR_0605No2)
   pmet_HMR_0605 [cytosol] + 0.031746 prot_Q86VF5 [extracellular] -> CoA [cytosol] + TAG-LD pool [cytosol]
   Genes: MOGAT3

95. (No3) (HMR_0605No3)
   pmet_HMR_0605 [cytosol] + 0.00036952 prot_Q3SYC2 [extracellular] -> CoA [cytosol] + TAG-LD pool [cytosol]
   Genes: MOGAT2

96. (No4) (HMR_0605No4)
   pmet_HMR_0605 [cytosol] + 0.031746 prot_O75907 [extracellular] -> CoA [cytosol] + TAG-LD pool [cytosol]
   Genes: DGAT1

Genes: ABHD12, SDC1, HSPG2, ABHD6, LPL, PNPLA4, PNPLA3, DAGLA, DAGLB, LIPC, CEL, PNPLA2, DGKG, DGKA, DGKD, DGKQ, DGKZ, DGKE, DGAT2, MOGAT3, MOGAT2, DGAT1, GNPAT